Organism: Mus musculus
Category: Metabolic
Propagated by homology from PW033449

## Summary
A triglyceride (TG, triacylglycerol, TAG, or triacylglyceride) is an ester derived from glycerol and three fatty acids. Triglycerides are the main constituents of body fat in humans and other animals, as well as vegetable fat. They are also present in the blood to enable the bidirectional transference of adipose fat and blood glucose from the liver, and are a major component of human skin oils (Wikipedia). De novo biosynthesis of triglycerides is also known as the phosphatidic acid pathway, and it is mainly associated with the liver and adipose tissue. All membrane-localized enzymes are coloured dark green in the image. First, dihydroxyacetone phosphate (or glycerone phosphate) from glycolysis is used by the cytosolic enzyme glycerol-3-phosphate dehydrogenase [NAD(+)] to synthesize sn-glycerol 3-phosphate. Second, the mitochondrial outer membrane enzyme glycerol-3-phosphate acyltransferase esterifies an acyl-group to the sn-1 position of sn-glycerol 3-phosphate to form 1-acyl-sn-glycerol 3-phosphate (lysophosphatidic acid or LPA). The next three steps are localized to the endoplasmic reticulum membrane. The enzyme 1-acyl-sn-glycerol-3-phosphate acyltransferase converts LPA into phosphatidic acid (1,2-diacyl-sn-glycerol 3-phosphate) by esterifying an acyl-group to the sn-2 position of the glycerol backbone. Next, magnesium-dependent phosphatidate phosphatase catalyzes the conversion of phosphatidic acid into diacylglycerol. Last, the enzyme diacylglycerol O-acyltransferase synthesizes triacylglycerol from diacylglycerol and a fatty acyl-CoA.

## Reactions
1. NADH + Dihydroxyacetone phosphate + Hydrogen Ion => NAD + Glycerol 3-phosphate; catalyst: Glycerol-3-phosphate dehydrogenase [NAD(+)], cytoplasmic (Gpd1)
2. Myristoleoyl-CoA + Glycerol 3-phosphate => Coenzyme A + LPA(14:1(9Z)/0:0); catalyst: Glycerol-3-phosphate acyltransferase 1, mitochondrial (Gpam)
3. Transport: LPA(14:1(9Z)/0:0) [Mitochondrial Outer Membrane] => LPA(14:1(9Z)/0:0) [Endoplasmic Reticulum Membrane]
4. Gondoyl-CoA + LPA(14:1(9Z)/0:0) => Coenzyme A + PA(14:1(9Z)/20:1(11Z)); catalyst: 1-acyl-sn-glycerol-3-phosphate acyltransferase beta (Agpat2)
5. Water + PA(14:1(9Z)/20:1(11Z)) => DG(14:1(9Z)/20:1(11Z)/0:0) + Phosphate; catalyst: Phosphatidate phosphatase LPIN1 (Lpin1)
6. DG(14:1(9Z)/20:1(11Z)/0:0) + Eicosadienoyl-CoA => Coenzyme A + TG(14:1(9Z)/20:1(11Z)/20:2(11Z,14Z)); catalyst: Diacylglycerol O-acyltransferase 1 (Dgat1)

## Linked pathways
Glycolysis via Dihydroxyacetone phosphate

## Proteins
Diacylglycerol O-acyltransferase 1 (Dgat1, Q9Z2A7); Glycerol-3-phosphate acyltransferase 1, mitochondrial (Gpam, Q61586); Phosphatidate phosphatase LPIN1 (Lpin1, Q91ZP3); 1-acyl-sn-glycerol-3-phosphate acyltransferase beta (Agpat2, Q8K3K7); Glycerol-3-phosphate dehydrogenase [NAD(+)], cytoplasmic (Gpd1, P13707)

## Metabolites
Coenzyme A; DG(14:1(9Z)/20:1(11Z)/0:0); Dihydroxyacetone phosphate; Eicosadienoyl-CoA; Glycerol 3-phosphate; Gondoyl-CoA; Hydrogen Ion; LPA(14:1(9Z)/0:0); Myristoleoyl-CoA; NAD; NADH; PA(14:1(9Z)/20:1(11Z)); Phosphate; TG(14:1(9Z)/20:1(11Z)/20:2(11Z,14Z)); Water

## References
PMID 8944226

Pathway: De Novo Triacylglycerol Biosynthesis TG(14:1(9Z)/20:1(11Z)/20:2(11Z,14Z)) (SMP0064608, PW065618)